"Cysteine Metabolism" in an organism or community that the file does not name
Subsystem of iPfu, Genome-scale metabolic model of Pyrococcus furiosus Strain DSM 3638 (zhanglab/GEM-iPfu), a genome-scale metabolic model of an organism or community that the file does not name. It holds 4 reactions and 3 genes.

reaction | equation | compartment | EC | gene rule | PMID
R00509: ATP:adenylylsulfate 3-phosphotransferase | ATP + Adenosine 5'-phosphosulfate ⇌ ADP + 3'-Phosphoadenylyl sulfate | cytosol | 2.7.1.25 | PF1145 | -
R02021: adenosine 3,5-bisphosphate,sulfite:oxidized-thioredoxin oxidoreductase (3-phosphoadenosine-5-phosphosulfate -forming) | 3'-Phosphoadenylyl sulfate + Reduced thioredoxin ⇌ Adenosine 3',5'-bisphosphate + Sulfite + Oxidized thioredoxin | cytosol | 1.8.4.8 | PF1952 | -
R03650: L-Cysteine:tRNA(Cys) ligase (AMP-forming) | ATP + L-Cysteine (Cys-L) + tRNA(Cys) ⇌ Diphosphate + AMP + L-Cysteinyl-tRNA(Cys) | cytosol | 6.1.1.16 | PF1024 | -
xor1: 3-Mercaptopyruvate ferredoxin oxidoreductase | Coenzyme A (CoA) + 2 Oxidized ferredoxin (2[4Fe-4S]) (Fdox) + Mercaptopyruvate ⇌ CO2 + 2 Proton (H+) + 2 Reduced ferredoxin (2[4Fe-4S]) (Fdred) + Thioglycolyl-CoA | cytosol | - | - | 24163338

Genes: PF1145, PF1952, PF1024